Cardiolipin Biosynthesis CL(11:0/i-12:0/i-14:0/i-21:0) (SMP0187013)

Organism: Homo sapiens
Category: Metabolite Pathway / Metabolic

Description:
Cardiolipin (CL) is an important component of the inner mitochondrial membrane where it constitutes about 20% of the total lipid composition. It is essential for the optimal function of numerous enzymes that are involved in mitochondrial energy metabolism (Wikipedia). Cardiolipin biosynthesis occurs mainly in the mitochondria, but there also exists an alternative synthesis route for CDP-diacylglycerol that takes place in the endoplasmic reticulum. This second route may supplement this pathway. All membrane-localized enzymes are coloured dark green in the image. First, dihydroxyacetone phosphate (or glycerone phosphate) from glycolysis is used by the cytosolic enzyme glycerol-3-phosphate dehydrogenase [NAD(+)] to synthesize sn-glycerol 3-phosphate. Second, the mitochondrial outer membrane enzyme glycerol-3-phosphate acyltransferase esterifies an acyl-group to the sn-1 position of sn-glycerol 3-phosphate to form 1-acyl-sn-glycerol 3-phosphate (lysophosphatidic acid or LPA). Third, the enzyme 1-acyl-sn-glycerol-3-phosphate acyltransferase converts LPA into phosphatidic acid (PA or 1,2-diacyl-sn-glycerol 3-phosphate) by esterifying an acyl-group to the sn-2 position of the glycerol backbone. PA is then transferred to the inner mitochondrial membrane to continue cardiolipin synthesis. Fourth, magnesium-dependent phosphatidate cytidylyltransferase catalyzes the conversion of PA into CDP-diacylglycerol. Fifth, CDP-diacylglycerol--glycerol-3-phosphate 3-phosphatidyltransferase synthesizes phosphatidylglycerophosphate (PGP). Sixth, phosphatidylglycerophosphatase and protein-tyrosine phosphatase dephosphorylates PGP to form phosphatidylglycerol (PG). Last, cardiolipin synthase catalyzes the synthesis of cardiolipin by transferring a phosphatidyl group from a second CDP-diacylglycerol to PG. It requires a divalent metal cation cofactor.

Proteins:
Glycerol-3-phosphate dehydrogenase [NAD(+)], cytoplasmic (GPD1, P21695); 1-Acyl-sn-glycerol-3-phosphate acyltransferase epsilon (AGPAT5, Q9NUQ2); Phosphatidate cytidylyltransferase 2 (CDS2, O95674); CDP-diacylglycerol--glycerol-3-phosphate 3-phosphatidyltransferase, mitochondrial (PGS1, Q32NB8); Phosphatidylglycerophosphatase and protein-tyrosine phosphatase 1 (PTPMT1, Q8WUK0); Cardiolipin synthase (CRLS1, Q9UJA2); Glycerol-3-phosphate acyltransferase

Genes in the diagram:
GPAM

Metabolites:
CDP-DG(i-14:0/i-21:0); Coenzyme A; Cytidine monophosphate; Cytidine triphosphate; Dihydroxyacetone phosphate; Glycerol 3-phosphate; Hydrogen Ion; Isododecanoyl-CoA; NAD; NADH; PG(16:0/16:0); Phosphate; Pyrophosphate; Undecanoyl-CoA; Water

Reactions among these elements:
1. Dihydroxyacetone phosphate + NADH => Glycerol 3-phosphate + NAD; enzyme: Glycerol-3-phosphate dehydrogenase [NAD(+)], cytoplasmic (GPD1)

References:
PMID 16678169, PMID 21173190, PMID 22409430, PMID 16460752, PMID 24549054, PMID 7772607, PMID 14702039, PMID 17974005